# Cardiolipin Biosynthesis CL(i-14:0/i-13:0/a-25:0/i-24:0) (SMP0062076, PW063028)

Organism: Homo sapiens
Category: Disease

## Steps
1. NADH + Dihydroxyacetone phosphate + Hydrogen Ion => NAD + Glycerol 3-phosphate; catalyst: Glycerol-3-phosphate dehydrogenase [NAD(+)], cytoplasmic (GPD1)
2. Isotetradecanoyl-CoA + Glycerol 3-phosphate => Coenzyme A + LPA(i-14:0/0:0); catalyst: Glycerol-3-phosphate acyltransferase 1, mitochondrial (GPAM)
3. LPA(i-14:0/0:0) + Isotridecanoyl-CoA => PA(i-14:0/i-13:0) + Coenzyme A; catalyst: 1-acyl-sn-glycerol-3-phosphate acyltransferase epsilon (AGPAT5)
4. PA(i-14:0/i-13:0) + Cytidine triphosphate => CDP-DG(i-14:0/i-13:0) + Pyrophosphate; catalyst: Phosphatidate cytidylyltransferase 2 (CDS2); EC 2.7.7.41
5. CDP-DG(i-14:0/i-13:0) + Glycerol 3-phosphate => Cytidine monophosphate + PGP(i-14:0/i-13:0); catalyst: CDP-diacylglycerol--glycerol-3-phosphate 3-phosphatidyltransferase, mitochondrial (PGS1); EC 2.7.8.5
6. Water + PGP(i-14:0/i-13:0) => PG(i-14:0/i-13:0) + Phosphate; catalyst: Phosphatidylglycerophosphatase and protein-tyrosine phosphatase 1 (PTPMT1)
7. CDP-DG(a-25:0/i-24:0) + PG(i-14:0/i-13:0) => Cytidine monophosphate + CL(i-14:0/i-13:0/a-25:0/i-24:0); catalyst: Cardiolipin synthase (CRLS1)

## Linked pathways
Glycolysis via Dihydroxyacetone phosphate

## Proteins
Phosphatidate cytidylyltransferase 2 (CDS2, O95674); Cardiolipin synthase (CRLS1, Q9UJA2); CDP-diacylglycerol--glycerol-3-phosphate 3-phosphatidyltransferase, mitochondrial (PGS1, Q32NB8); Glycerol-3-phosphate acyltransferase 1, mitochondrial (GPAM, Q9HCL2); Glycerol-3-phosphate dehydrogenase [NAD(+)], cytoplasmic (GPD1, P21695); Phosphatidylglycerophosphatase and protein-tyrosine phosphatase 1 (PTPMT1, Q8WUK0); 1-acyl-sn-glycerol-3-phosphate acyltransferase epsilon (AGPAT5, Q9NUQ2)

## Metabolites
CDP-DG(a-25:0/i-24:0); CDP-DG(i-14:0/i-13:0); CL(i-14:0/i-13:0/a-25:0/i-24:0); Coenzyme A; Cytidine monophosphate; Cytidine triphosphate; Dihydroxyacetone phosphate; Glycerol 3-phosphate; Hydrogen Ion; Isotetradecanoyl-CoA; Isotridecanoyl-CoA; LPA(i-14:0/0:0); NAD; NADH; PA(i-14:0/i-13:0); PG(i-14:0/i-13:0); PGP(i-14:0/i-13:0); Phosphate; Pyrophosphate; Water

## Summary
Cardiolipin (CL) is an important component of the inner mitochondrial membrane where it constitutes about 20% of the total lipid composition. It is essential for the optimal function of numerous enzymes that are involved in mitochondrial energy metabolism. (Wikipedia) Cardiolipin biosynthesis occurs mainly in the mitochondria, but there also exists an alternative synthesis route for CDP-diacylglycerol that takes place in the endoplasmic reticulum. This second route may supplement this pathway. All membrane-localized enzymes are coloured dark green in the image. First, dihydroxyacetone phosphate (or glycerone phosphate) from glycolysis is used by the cytosolic enzyme glycerol-3-phosphate dehydrogenase [NAD(+)] to synthesize sn-glycerol 3-phosphate. Second, the mitochondrial outer membrane enzyme glycerol-3-phosphate acyltransferase esterifies an acyl-group to the sn-1 position of sn-glycerol 3-phosphate to form 1-acyl-sn-glycerol 3-phosphate (lysophosphatidic acid or LPA). Third, the enzyme 1-acyl-sn-glycerol-3-phosphate acyltransferase converts LPA into phosphatidic acid (PA or 1,2-diacyl-sn-glycerol 3-phosphate) by esterifying an acyl-group to the sn-2 position of the glycerol backbone. PA is then transferred to the inner mitochondrial membrane to continue cardiolipin synthesis. Fourth, magnesium-dependent phosphatidate cytidylyltransferase catalyzes the conversion of PA into CDP-diacylglycerol. Fifth, CDP-diacylglycerol--glycerol-3-phosphate 3-phosphatidyltransferase synthesizes phosphatidylglycerophosphate (PGP). Sixth, phosphatidylglycerophosphatase and protein-tyrosine phosphatase dephosphorylates PGP to form phosphatidylglycerol (PG). Last, cardiolipin synthase catalyzes the synthesis of cardiolipin by transferring a phosphatidyl group from a second CDP-diacylglycerol to PG. It requires a divalent metal cation cofactor. Newly synthesized cardiolipins undergo remodeling, a process carried out by the enzyme tafazzin. A mutated tafazzin gene disrupts this post-synthetic remodeling and causes Barth syndrome (BTHS), an X-linked human disease (PMID: 16973164). BTHS patients seem to lack acyl specificity and consequently, many potential cardiolipin species can exist (PMID: 16226238).

## References
PMID 16678169, PMID 21173190, PMID 22409430, PMID 18238778, PMID 16460752, PMID 24549054, PMID 7772607, PMID 14702039, PMID 17974005